Ascorbate and aldarate metabolism in Lacticaseibacillus casei
Subsystem of Lactobacillus casei strain P1 (Tjmoutinho/Lactobacillus), a genome-scale metabolic model of Lacticaseibacillus casei. It holds 3 reactions and 5 genes.
The model file names no subsystems; reactions are grouped by the subsystem or pathway that their identifiers have in BiGG, VMH, KEGG or MetaCyc, so a group may be only a fragment of its pathway.

reaction | equation | compartment | EC | gene rule | PMID
rxn03887_c: galactarate hydro-lyase (5-dehydro-4-deoxy-D-glucarate-forming) | D-Mucic acid → H2O + 5-Dehydro-4-deoxy-D-glucarate | cytosol | 4.2.1.42 | 1582__SBML_DOTiSBML_DOT__peg_._1376 or 1582__SBML_DOTiSBML_DOT__peg_._2483 | -
rxn07492_c: L-ascorbate 6-phosphate lactonase | H2O + L-Ascorbate 6-phosphate → 3-keto-L-gulonate-6-phosphate | cytosol | 3.1.1.- | 1582__SBML_DOTiSBML_DOT__peg_._2072 or 1582__SBML_DOTiSBML_DOT__peg_._845 | -
rxn07493_c: rxn07493 | Phosphate + H+ + GDP-L-galactose ⇌ GDP + L-Galactose 1-phosphate | cytosol | 2.7.7.-, 2.7.7.69 | 1582__SBML_DOTiSBML_DOT__peg_._332 | -